One subsystem of blankName (saracardoso/Metabolic_Models), a genome-scale metabolic model of Homo sapiens: 1497 reactions.

- H+ [extracellular] + inositol-1-phosphate [extracellular] <-> H+ [cytosol] + inositol-1-phosphate [cytosol]. Transport of Myo-Inositol 1-Phosphate, Proton Symport, no gene assigned. PMID 8145081.
Boundary reactions, extracellular, closed by default: benzo[a]pyrene; naphthalene; aflatoxin B1; trichloroethene; bromobenzene; 7,12-dimethylbenz[a]anthracene; 4-(n-nitrosomethylamino)-1-(3-pyridyl)-1-butanone; 1-nitronaphthalene; 1,1-dichloroethylene; 1,2-dibromoethane; chylomicron; SMCFA-blood-pool; heptylic acid; nonanoic acid; undecylic acid; NEFA blood pool in; VLDL; HDL remnant; NEFA blood pool out; phospholipids extracellular pool; PNP; lactose; heme; dihydroneopterin; heparan sulfate proteoglycan; keratan sulfate I, degradation product 1; hyaluronan biosynthesis, precursor 1; de-Fuc form of PA6; LPL; ADP-ribose; gamma-tocotrienol; chitin-component; 1-organyl-2-lyso-sn-glycero-3-phosphocholine; 10-formyl-THF-glu(5); 10-formyl-THF-glu(6); fatty acid pool; (24R)-24,25-dihydroxycalciol; 4-nitrocatechol; 4-hydroxy-tolbutamide; 4-nitrophenyl-sulfate; 5alpha-dihydrotestosterone-glucuronide; pentaglutamyl-folate(DHF); pentaglutamyl-folate(THF); hexaglutamyl-folate(DHF); 6beta-hydroxytestosterone; hexaglutamyl-folate(THF); N-acetylglucosamine; acetylcholine; 3,8-LD1; disialylgalactosylgloboside; VI3NeuAc-nLc6Cer; antipyrine; alpha-pinene-oxide; (+)-alpha-pinene; bilirubin-monoglucuronoside; CMP; coumarin; deoxyadenosine; deoxyguanosine; digalactosylceramidesulfate; edaravone; deoxyribose; aflatoxin B1-exo-8,9-epoxide; ebastine; hydroxylated-ebastine; 16-glucuronide-estriol; estrone-glucuronide; III3Fuc-nLc6Cer; glycolipid; IV3NeuAc,III3Fuc-nLc4Cer; IV3Neu5Ac,III4Fuc-Lc4Cer; fucfuc132galacglcgal14acglcgalgluside heparan sulfate; fucfucfucgalacglcgal14acglcgalgluside heparan sulfate; lacto-N-fucopentaosyl-III-ceramide; fucosyl-galactosylgloboside; 6-deoxy-L-galactose; galfucgalacglcgal14acglcgalgluside heparan sulfate; (5-L-glutamyl)-L-amino acid; GD1c; GP1c; GT1a; guanine; 4-hydroxy-17beta-estradiol; umbelliferone; 6-hydroxypaclitaxel; IDP; leukotriene A4; maltotriose; 3-mercaptolactate-cysteine-disulfide; nifedipine; hydroxy-nifedipine; O2-; hydroxide; (1R,2S)-naphthalene 1,2-oxide; [protein]-L-lysine; perillyl alcohol; sphingosylphosphorylcholine; starch structure 1; starch structure 2; paclitaxel; tolbutamide; trehalose; 3,5,3-triiodothyronine-4-sulfate; testosterone glucuronide; testosterone sulfate; tyramine-O-sulfate; 14-hydroxytetradecanoic acid; 16-hydroxyhexadecanoic acid; galactosylglycerol; maltodecaose; phenylacetylglycine; itaconate; D-ribulose; hyodeoxycholate; glycodeoxycholate; 4-nitrophenyl-phosphate; 5-L-gamma-glutamyl; spermine dialdehyde; G00082; V3(NeuAc)2-Gb5Cer; eumelanin; core 5; core 7; core 8; mem2emgacpail_prot heparan sulfate; 4-hydroxyretinoic acid; m3gacpail_prot heparan sulfate; dolichol; albumin; Fatty Acid 9-Cis-Retinol; ceramide-1P pool; (4Z,7Z,10Z,13Z,16Z)-DPA; Ley Glycolipid; Leb Glycolipid; glycogenin G4G7; Glycogen, Structure 4 (Glycogenin-1,6-{2[1,4-Glc], [1,4-Glc]}); Glycogen, Structure 5 (Glycogenin-2[1,4-Glc]); (6Z,9Z)-octadecadienoic acid; (6Z,9Z,12Z,15Z,18Z,21Z)-THA; (6Z,9Z,12Z,15Z,18Z)-TPA; cholesterol-ester pool; cholest-5-ene-3beta,7alpha,24(S)-triol; cholest-5-ene-3beta,7alpha,25-triol; cholest-5-ene-3beta,7alpha,27-triol; 6-[(1S,2R)-1,2-dihydroxy-3-triphosphooxypropyl]-7,8-dihydropterin; dTMP; dTTP; isomaltose; gamma-glutamyl-beta-cyanoalanine; gamma-glutamyl-3-aminopropiononitrile.
Boundary reactions, extracellular, closed by default: prostaglandin H2; prostaglandin I2; dTDP; L-3-cyanoalanine; antichymotrypsin; fibrinogen; haptoglobin; plasminogen; prothrombin; MAM00186s; prostaglandin B1; prostaglandin C1; prostaglandin C2; prostaglandin G2; malonyl-CoA; eicosanoyl-CoA; CoA; 3-oxodocosanoyl-CoA; spermine monoaldehyde; spermidine monoaldehyde 2; spermidine dialdehyde; spermidine monoaldehyde 1; maltopentaose; beta-casomorphin; beta-casomorphin (1-6); neocasomorphin; neocasomorphin (1-5); apelin-13; apelin-(1-12); maltoheptaose; maltononaose; kinetensin; kinetensin 1-7; kinetensin 1-8; neuromedin N; neuromedin N(1-4); kinetensin 1-3; kinetensin 4-8; N-acetyl-seryl-aspartyl-lysyl-proline; N-acetyl-seryl-aspartate; lysyl-proline; hypochlorite; UDP-galactose; D-galactosyl-N-acylsphingosine; alpha-CEHC-glucuronide; 3-carboxy-alpha-chromanol; Sebacoyl Carnitine; Malonyl Carnitine; Succinyl Carnitine; Adipoyl Carnitine; Suberyl Carnitine; Lauroyl Carnitine; Tetradecadienoyl Carnitine; D-alanyl-D-alanine; Beta-Glucans; Beta Glucan-Glycocholate Complex; Beta Glucan-Taurocholic Acid Complex; Beta Glucan-Taurodeoxycholic Acid Complex; Glycyl-Glycine; Gums; Guar Gum-Deoxyxholic Acid Complex; Guar Gum-Glycocholate Complex; Guar Gum-Taurocholic Acid Complex; Leucyl-Glycine; Pectin; Pectin-Deoxycholic Acid Complex; Pectin-Glycocholate Complex; Pectin-Taurocholic Acid Complex; Psyllium; Psillium-Glycocholic Acid Complex; Psyllium-Taurocholic Acid Complex; Psyllium-Taurodeoxycholic Acid Complex; S-Sulfo-L-Cysteine; cysteamine; dephospho-CoA; hypotaurine; phosphopantetheine; pantetheine; AICAR; N-carbamoyl-L-aspartate; 3-ureidopropionate; dCMP; xanthosine-5-phosphate; nicotinate ribonucleotide; orotidine-5-phosphate; (6Z,9Z)-octadecadienoylcarnitine; palmitoleoyl-carnitine; 3-Methyl-Thio-Propionate; 2-oxoadipate; 3-ureidoisobutyrate; 5(S)-HPETE; Acetyl-L-Lysine; Acetyl-Threonine; 2-Hydroxyadipic Acid; 19-Hydroxyandrost-4-Ene-3,17-Dione; biliverdin; N-acetylmethionine; lipoxin B4; N-acetyl-L-alanine; N-acetyl-L-asparagine; 5,12,20-TriHETE; (9E)-octadecenoylcarnitine; N-formimino-L-glutamate; homocarnosine; 20-COOH-LTB4; 20-OH-LTB4; N-acetyl-L-aspartate; N-(omega)-hydroxyarginine; saccharopine; Cia-5,8, Tetradecadienoic Acid; threonate; 10-HETE; Acetyl Isoleucine (Chemspider Id: 9964364); N-Acetylleucine; Acetylhomoserine; Phenylacetylglycine_phacgly; N-acetyl-L-glutamate; Glycerol 2-Phosphate; L-cysteate; OAA; Phenyllactate; (9E)-tetradecenoic acid; P-Cresol; P-Cresol Sulfate; Alanyl-Arginyl-Cysteine; Alanyl-Arginyl-Glycine; Alanyl-Asparaginyl-Leucine; Alanyl-Glycyl-Lysine; Alanyl-Histidyl-Alanine; Alanyl-Lysine-Threonine; Arginyl-Alanyl-Alanine; Arginyl-Alanine-Phenylalanine; Arginyl-Alanyl-Threonine; Arginyl-Arginine; Arginyl-Arginyl-Lysine; Arginyl-Arginyl-Metheonine; Arginyl-Cystinyl-Glycine; Arginyl-Cystinyl-Serine; Arginyl-Glutamyl-Glutamate; Arginyl-Glutamyl-Proline; Arginyl-Glycyl-Glycine; Arginyl-Histidyl-Threonine; Arginyl-Leucyl-Phenylalanine; Arginyl-Lysyl-Aspartate; Arginyl-Phenylalanine-Arginine; Arginyl-Prolyl-Methionine; Arginyl-Prolyl-Threonine; Arginyl-Seryl-Serine; Argtyrval; Arginyl-Valyl-Cysteine.
Boundary reactions, extracellular, closed by default: Arginyl-Valyl-Tryptophan; Asparaginyl-Asparaginyl-Arginine; Asparaginyl-Cysteinyl-Cysteine; Asparaginyl-Methionyl-Proline; Asparaginyl-Phenylalanyl-Aspartate; Asparaginyl-Phenylalanyl-Cysteine; Asparaginyl-Tyrosyl-Glycine; Asparaginyl-Tyrosyl-Phenylalanine; Asparaginyl-Tyrosyl-Threonine; Asparaginyl-Alanyl-Arginine; Aspartyl-Asparaginyl-Glutamate; Aspartyl-Glutamate; Aspartyl-Glutamyl-Proline; Aspartyl-Glutamyl-Tryptophan; Aspartyl-Histidyl-Cysteine; Aspartyl-Histidyl-Proline; Aspartyl-Lysyl-Glutamate; Aspartyl-Lysyl-Histidine; Aspartyl-Prolyl-Lysine; Aspartyl-Valyl-Asparagine; Cystyl-Asparaginyl-Methionine; Cystyl-Aspartyl-Phenylalanine; Cystyl-Cysteine; Cystyl-Glutaminyl-Methionine; Cystyl-Glutamyl-Histidine; Cystyl-Glutamyl-Tryptophan; Cystyl-Leucyl-Threonine; Cystyl-Seryl-Methionine; Cystyl-Tyrosyl-Asparagine; Glutaminyl-Asparaginyl-Glutamine; Glutaminyl-Histidyl-Histidine; Glutaminyl-Histidyl-Lysine; Glutaminyl-Lysyl-Lysine; Glutaminyl-Lysyl-Tryptophan; Glutaminyl-Prolyl-Glutamate; Glutaminyl-Tryptophanyl-Glutamate; Glutaminyl-Tyrosyl-Leucine; Glutaminyl-Arginyl-Leucine; Glutaminyl-Asparaginyl-Leucine; Glutamyl-Glutamate; Glutamyl-Isoleucyl-Lysine; Glutamyl-Leucine; Glutamyl-Methionine; Glutamyl-Methioninyl-Histidine; Glutamyl-Threonine; Glutamyl-Threonyl-Lysine; Glutamyl-Tryptophanyl-Alanine; Glycyl-Histidyl-Asparagine; Glycyl-Histidyl-Lysine; Glycyl-Lysyl-Cysteine; Glycyl-Lysyl-Phenylalanine; Glycyl-Tyrosyl-Lysine; Glycyl-Valyl-Histidine; Histidyl-Arginyl-Cysteine; Histidyl-Arginyl-Serine; Histidyl-Aspartate; Histidyl-Cystyl-Cysteine; Histidyl-Glutaminyl-Alanine; Histidyl-Glutamate; Histidyl-Glutamyl-Glutamine; Histidyl-Lysyl-Lysine; Histidyl-Histidyl-Lysine; Histidyl-Lysyl-Alanine; Histidyl-Lysyl-Glutamate; Histidyl-Lysyl-Isoleucine; Histidyl-Lysyl-Threonine; Histidyl-Lysyl-Valine; Histidyl-Methionine; Histidyl-Methionyl-Glutamine; Histidyl-Phenylalanyl-Arginine; Histidyl-Prolyl-Lysine; Histidyl-Tryptophanyl-Histidine; Isoleucyl-Arginyl-Isoleucine; Isoleucyl-Asparaginyl-Histidine; Isolecyl-Aspartate; Isolecyl-Glutaminyl-Glutamate; Isolecyl-Glycyl-Arginine; Isolecyl-Prolyl-Lysine; Isolecyl-Seryl-Arginine; Isolecyl-Tryptophanyl-Tyrosine; Leucyl-Alanyl-Arginine; Leucyl-Asparaginyl-Aspartate; Leucyl-Aspartyl-Lysine; Leucyl-Leucyl-Tryptophan; Leucyl-Proline; Leucyl-Prolyl-Arginine; Leucyl-Seryl-Tryptophan; Leucyl-Tryptophan; Leucyl-Tryptophanyl-Arginine; Leucyl-Tyrosyl-Tyrosine; Leucyl-Valine; Lysyl-Arginyl-Leucine; Lysyl-Cysteinyl-Histidine; Lysyl-Glutaminyl-Phenylalanine; Lysyl-Glutamyl-Glutamate; Lysyl-Lysyl-Lysine; Lysyl-Phenylalanyl-Isoleucine; Lysyl-Tryptophanyl-Arginine; Lysyl-Tyrosyl-Isoleucine; Lysyl-Valyl-Phenylalanine; Lysyl-Valyl-Tryptophan; Methionyl-Arginyl-Leucine; Methionyl-Asparaginyl-Tyrosine; Methionyl-Glutaminyl-Tyrosine; Methionyl-Glycyl-Arginine; Methionyl-Histidyl-Lysine; Methionyl-Methionyl-Isoleucine; Methionyl-Phenylalanyl-Arginine; Methionyl-Tryptophanyl-Phenylalanine; Phenylalanyl-Asparaginyl-Methionine; Phenylalanyl-Aspartate; Phenylalanyl-Glutaminyl-Phenylalanine; Phenylalanyl-Leucine; Phenylalanyl-Leucyl-Aspartate; Phenylalanyl-Leucyl-Histidine; Phenylalanyl-Lysyl-Alanine; Phenylalanyl-Lysyl-Proline; Phenylalanyl-Phenylalanine; Phenylalanyl-Phenylalaninyl-Asparagine; Phenylalanyl-Phenylalaninyl-Threonine; Phenylalanyl-Prolyl-Arginine; Phenylalanyl-Seryl-Tryptophan; Phenylalanyl-Threonyl-Lysine; Phenylalanyl-Tryptophanyl-Leucine; Phenylalanyl-Tyrosine; Phenylalanyl-Tyrosinyl-Glutamine; Phenylalanyl-Tyrosinyl-Lysine; Prolyl-Arginyl-Aspartate; Prolyl-Arginyl-Cysteine; Prolyl-Asparaginyl-Cysteine; Prolyl-Cysteine; Prolyl-Glutaminyl-Proline; Prolyl-Glutamatsyl-Lysine; Prolyl-Histidine; Prolyl-Histidyl-Tyrosine; Prolyl-Leucyl-Arginine; Prolyl-Lysyl-Proline; Prolyl-Phenylalanine; Prolyl-Prolyl-Arginine; Prolyl-Prolyl-Proline; Prolyl-Tryptophanyl-Lysine; Prolyl-Tryptophanyl-Threonine; Prolyl-Valyl-Glutamine; Seryl-Arginyl-Alanine; Seryl-Arginyl-Tryptophan; Seryl-Cysteinyl-Arginine; Seryl-Glycyl-Glutamate; Seryl-Lysyl-Histidine; Seryl-Phenylalanyl-Lysine; Seryl-Tryptophanyl-Histidine.
Boundary reactions, extracellular, closed by default: Threonyl-Arginyl-Tyrosine; Threonyl-Asparaginyl-Tyrosine; Threonyl-Glutaminyl-Glutamate; Threonyl-Glutaminyl-Tyrosine; Threonyl-Histidinyl-Histidine; Threonyl-Isoleucyl-Arginine; Threonyl-Methionyl-Arginine; Threonyl-Phenylalanyl-Arginine; Threonyl-Seryl-Arginine; Threonyl-Threonyl-Arginine; Threonyl-Tyrosyl-Methionine; Tryptophanyl-Alanyl-Proline; Tryptophanyl-Arginyl-Alanine; Tryptophanyl-Aspartyl-Aspartate; Tryptophanyl-Glutaminyl-Glutamine; Tryptophanyl-Glutamyl-Glycine; Tryptophanyl-Glutamyl-Leucine; Tryptophanyl-Glutamyl-Proline; Tryptophanyl-Glutamyl-Tyrosine; Tryptophanyl-Glycyl-Leucine; Tryptophanyl-Glycyl-Phenylalanine; Tryptophanyl-Glycyl-Valine; Tryptophanyl-Histidyl-Methionine; Tryptophanyl-Isoleucyl-Lysine; Tryptophanyl-Isoleucyl-Tryptophan; Tryptophanyl-Leucyl-Valine; Tryptophanyl-Lysine; Tryptophanyl-Methionyl-Arginine; Tryptophanyl-Methionyl-Valine; Tryptophanyl-Phenylalanine; Tryptophanyl-Prolyl-Glycine; Tryptophanyl-Prolyl-Leucine; Tryptophanyl-Prolyl-Valine; Tryptophanyl-Seryl-Tyrosine; Tryptophanyl-Threonyl-Glutamate; Tryptophanyl-Threonyl-Isoleucine; Tryptophanyl-Threonyl-Tyrosine; Tryptophanyl-Tyrosyl-Glutamine; Tryptophanyl-Tyrosyl-Tyrosine; Tryptophanyl-Valyl-Aspartate; Tyrosyl-Alanine; Tyrosyl-Alaninyl-Phenylalanine; Tyrosyl-Arginyl-Glutamate; Tyrosyl-Arginyl-Serine; Tyrosyl-Aspartyl-Arginine; Tyrosyl-Cysteinyl-Glycine; Tyrosyl-Cysteinyl-Threonine; Tyrosyl-Glutamate; Tyrosyl-Leucyl-Arginine; Tyrosyl-Phenylalanyl-Tyrosine; Tyrosyl-Threonine; Tyrosyl-Tryptophanyl-Phenylalanine; Tyrosyl-Tyrosine; Tyrosyl-Valyl-Methionine; Valyl-Arginyl-Glycine; Valyl-Histidyl-Asparagine; Valyl-Leucyl-Phenylalanine; Valyl-Lysyl-Tyrosine; Valyl-Phenylalanyl-Arginine; Valyl-Prolyl-Tryptophan; Valyl-Seryl-Arginine; Valyl-Tryptophanyl-Phenylalanine; Valyl-Tryptophanyl-Valine; Valyl-Valine; Tryptophanyl-Glycyl-Aspartate; Hexanoate (N-C6:0); glcnac-alpha-1,4-core 1; cis-aconitate; O-methylhippurate; 5beta-cholestane-3alpha,7alpha,26-triol; 7alpha,12alpha-dihydroxycholest-4-en-3-one; 7-Ketolithocholate; Glycylleucine; Glycyl-Phenylalanine; D-glucarate; maltohexaose; 2-methylbutyrylglycine; 3-methylcrotonoylglycine; N-Acetyl-Tyrosine; Vanil-Lactate; N-Acetylvanilalanine; 2-Hydroxy-3-Methyl-Valerate; 2-Methyl-3-Hydroxy-Butyrate; 3-Methyl-Glutaconate; 3-Methyl-Glutarate; Propionyl-Glycine; Mevalonate-Lactone; Tiglyl Glycine; Glutaconate; 3-Hydroxyisovaleric Acid; 3-Hydroxy-Adipate; 3-Hydroxy-Sebacic Acid; 3-Hydoxy-Suberic Acid; 5-Hydroxyhexanoic Acid; 7-Hydroxy-Octanoate; Ethylmalonic Acid; Hexanoyl-Glycine; Methyl-Succinate; Suberyl-Glycine; 7Z,10Z-Hexadecadienoic Acid; (Z,Z,Z)-7,10,13-Hexadecatrienoic Acid; Trans-Delta-2-Heptadecanoic Acid; Trans,Cis,Cis-2,11,14-Eicosatrienoic Acid; 5,8,11,14,17-Eicosapentenoic Acid; isobutyrylglycine; succinate semialdehyde; 16alpha-hydroxydehydroepiandrosterone; 2-hydroxyestradiol-17beta; 2-methoxyestrone; cholesterol-ester-palm; 15-deoxy-prostaglandin J2; tryptamine; N-methylsalsolinol; S-adenosylmethioninamine; apoB100; apoC2; apoC3; Dopamine-4-O-Glucuronide; Dopamine-3-O-Glucuronide; 4-S-Glutathionyl-5,6-Dihydroxyindoline; 5-S-Cysteinyldopamine; 5-S-glutathionyl-dopamine; 6,7-dihydroxy-1,2,3,4-tetrahydroisoquinoline; 1,2-dehydrosalsolinol; CMP-N-acetylneuraminate; GD2; GD1a; 5-S-cysteinyldopa; Galactosyl Glucosyl Ceramide; Ganglioside Gm1; GM1b; GD1b; GT1b; 3-Dehydrochenodeoxychollyc acid; 7oxo-3alpha-hydroxy-5beta-cholan-24-oic acid; 3-Dehydrocholic acid; 3oxo-7alpha,12alpha-Dihydroxy-5beta-cholan-24-oic acid; 3-dehydro-Deoxycholate; 3-dehydro-Lithocholate; Cholic acid-24glucuronide, CA-24G; Cholic acid 3-sulfate; Chenodeoxycholic acid-24glucuronide, CDCA-24G; Chenodeoxycholic acid-3glucuronide, CDCA-3G; Deoxycholic acid-24glucuronide, CDA-24G; Deoxycholic acid-3glucuronide, CDA-3G; Deoxycholic acid 3-sulfate; Glycocholic acid 3-sulfate; Glycochenodeoxycholic acid 3-sulfate; Glycodeoxycholic acid 3-sulfate; Glycoursodeoxycholic acid 3-sulfate; Hyocholic acid-24glucuronide, HCA-24G; Hyocholic acid-6glucuronide, HCA-6G.
Boundary reactions, extracellular, closed by default: Hyodeoxycholic acid-24glucuronide, HDCA-24G; Hyodeoxycholic acid-6glucuronide, HDCA-6G; Hyocholic acid; gamma-Muricholate; Lithocholic acid-24glucuronide, CDCA-24G; Lithocholic acid-3glucuronide, CDCA-3G; Lithocholic acid 3-sulfate; Taurocholic acid 3-sulfate; Taurochenodeoxycholic acid 3-sulfate; Taurodeoxycholic acid 3-sulfate; Taurohyocholic acid; N-(3alpha,6alpha,7alpha-Trihydroxy-5beta-cholan-24-oyl)taurine; Tauroursodeoxycholic acid 3-sulfate; 12-HT or M-VI, 12-hydroxy tacrolimus; 13,31-O-Didesmethyl-tacrolimus; 13-O-desmethyl tacrolimus, 13-DMT or M-I; 1,4-Dihydroxy-midazolam; 13,15-O-didesmethyl tacrolimus; 15,31-O-Didesmethyl-tacrolimus; 15-DMT or M-III, 15-O-desmethyl tacrolimus; 1-hydroxy S-ibuprofen; 1-hydroxy S-ibuprofen-glucuronide; 1'-OH-midazolam-glucuronide; 1'-OH-midazolam; 2-hydroxy-atorvastatin-acid / ortho-hydroxy-atorvastatin acid; 2-hydroxy-atorvastatin-acyl-glucuronide; 2-hydroxy-atorvastatin-lactone / ortho-hydroxy-atorvastatin lactone; 2-hydroxy-atorvastatin-lactone-glucuronide; 2-hydroxy-R-ibuprofen; 2-hydroxy-S-ibuprofen; 2-hydroxy S-ibuprofen-glucuronide; 31-DMT or M-II, 31-O-desmethyl tacrolimus; 3'-alpha,5'beta-dihydroxy-pravastatin / 3'-alpha5'beta6'beta-trihydroxy pravastatin; 3',5'-dihydrodiol-simvastatin-lactone form; 3-hydroxy R-ibuprofen; 3-hydroxy S-ibuprofen; 3-hydroxy S-ibuprofen-glucuronide; 3''-hydroxy-lovastatin acid form; 3'-hydroxy-simvastatin-acid form; 3-alpha-iso-pravastatin; 3-hydroxy-acetaminophen; 4-beta-OH-gliclazide; 4-hydroxy-atorvastatin-acid / para-hydroxy-atorvastatin acid; 4-hydroxy-atorvastatin-lactone / para-hydroxy-atorvastatin lactone; 4-OH-midazolam-glucuronide; 4-OH-midazolam; 3-keto-5,6,-dihydroxy-pravastatin; 5,6-epoxy-3-alpha-iso-pravastatin; 5-hydroxy-fluvastatin; 5-hydroxy-fluvastatin-glucuronide; 6-alpha-OH-gliclazide; 6-beta-OH-gliclazide; 6-beta-OH-gliclazide-glucuronide; 6'-beta-carboxy-simvastatin-acid form; 6-epipravastatin; 6'-beta-hydroxy-lovastatin lactone form; 6'-beta-hydroxy-methyl-simvastatin-acid form; 6'-beta-hydroxy simvastatin acid; 6'-exomethylene-lovastatin-acid form; 6'-exomethylene-lovastatin lactone form; 6-hydroxy-fluvastatin; 6-hydroxy-fluvastatin-glucuronide; 7-alpha-OH-gliclazide; 7-beta-OH-gliclazide; 7-beta-OH-gliclazide-glucuronide; 7-hydroxy-3-alpha-iso-pravastatin; acetaminophen/paracetamol; Acetaminophen glucuronide; acetaminophen-glutathione-conjugate; AM19 (cyclosporine); AM1A4N (cyclosporine); AM1Ac (cyclosporine); AM1A (cyclosporine); AM1AL (cyclosporine); AM1c4N9 (cyclosporine); AM1c9 (cyclosporine); AM1c (cyclosporine); AM1c-glucuronide (cyclosporine); AM1 (cyclosporine); AM4N9 (cyclosporine); AM4N (cyclosporine); AM9 (cyclosporine); atorvastatin-acid; atorvastatin-lactone; R-carboxy ibuprofen; S-carboxy ibuprofen; S-carboxy ibuprofen glucuronide; carboxy-gliclazide; cerivastatin; cerivastatin-M1; cerivastatin-M23; cerivastatin-M24; cyclosporine; cyclosporine-sulphate; cysteine-conjugate-acetaminophen; deoxy-fluvastatin-dinor; N-desisopropyl-fluvastatin; dehydro-gliclazide; desacyl dehydro-pravastatin; 31-O-Desmethyl,19-Hydroxy,37, 39-Epoxy-tacrolimus; fluvastatin; des-isopropyl-dihydro-fluvastatin-tetranor; des-isopropyl-dihydro-fluvastatin-tetranor-glucuronide; glucuronide-conjugate of 3-methoxy-acetaminophen; Gliclazide; glucuronide-thiomethyl-acetaminophen conjugate; ibuprofen-R; ibuprofen-S; ibuprofen acyl glucuronide; 3'-hydroxy-iso-delta-4',5'-hydroxy acid form of lovastatin; Losartan-E3174/ losartan-M6; Losartan; Losartan-N1-glucuronide; Losartan-M1; Losartan-M2; Losartan-M4 (glucuronide derivative); Losartan-M5; Losartan-N2-glucuronide / Losartan-M7; lovastatin lactone form; Midazolam; Midazolam-glucuronide; acetaminophen-mercapturate-conjugate/N-acetyl-cysteine-acetaminophen; Methyl-hydroxy-gliclazide; N-desmethyl-rosuvastatin; acid metabolite of nifedipine; lactone form of nifedipine; Nitropyridine metabolite of nifedipine; hydroxy metabolite of nifedipine; oxypurinol-1-riboside; oxypurinol-7-riboside; des-isoproylpropionic-acid-fluvastatin; pitavastatin; pitavastatin-lactone; pitavastatin-M3; pravastatin; pravastatin glucuronide; rosuvastatin; rosuvastatin-5S-lactone; sulphate-conjugate-3-methoxy-acetaminophen; simvastatin lactone form; simvastatin dihydroxy acid form; sulphate-conjugate of thiomethyl-acetaminophen; sulphate-conjugate-acetaminophen; Tacrolimus; taurine conjugate of S-ibuprofen; threo-isomer of fluvastain; trans-lactone-fluvastatin; Torasemide; Torasemide-M1; Torasemide-M3; Torasemide-M5; triol metabolite of pravastatin.
Boundary reactions, extracellular, closed by default: thiomethyl-sulphoxide-acetaminophen-glucuronide; thiomethyl-sulphoxide-acetaminophen-sulphate; 1-alpha,25-dihydroxyvitamin D2; 1,2-diacylglycerol-chylomicron pool; fatty acid-chylomicron pool; 1-acylglycerol-chylomicron pool; 1,2-diacylglycerol-VLDL pool; fatty acid-VLDL pool; 1-acylglycerol-VLDL pool; fatty acid-uptake pool; (7Z)-octadecenoic acid; (7Z)-tetradecenoic acid; 7-palmitoleic acid; 8,11-eicosadienoic acid; 9-heptadecylenic acid; carbonate; 20-hydroxy-arachidonate; steroids; xenobiotics; N-formyl-L-glutamate; dehydrocholic acid; omega-muricholic acid; taurohyocholic acid; glycohyocholic acid; glycohyodeoxycholic acid; glycodehydrocholic acid; hyocholic acid; tauro-omega-muricholic acid; taurodehydrocholic acid; tauro-hyodeoxycholic acid.
Boundary reactions, extracellular, both ways: TAG-extraction; propanoate; butyrate; valeric acid; hexanoic acid; octanoic acid; decanoic acid; glucose; linoleate; linolenate; phytanic acid; histidine; isoleucine; leucine; lysine; methionine; phenylalanine; threonine; tryptophan; valine; H2O; O2; HDL; LDL; chylomicron remnant; VLDL remnant; LDL remnant; CO2; alanine; asparagine; glutamine; tyrosine; cysteine; arginine; glycine; proline; serine; aspartate; glutamate; Pi; NH3; sulfate; urate; Fe2+; HCO3-; H+; choline; ethanolamine; glycerol; acetate; ornithine; sulfite; methylimidazoleacetic acid; 4-aminobutyrate; dopamine; noradrenaline; 5-hydroxy-L-tryptophan; adrenaline; Fe3+; D-aspartate; D-alanine; ethanol; 5-formyl-THF; H2S; 1-methylnicotinamide; thiamin-P; thiamin-PPP; biotin; biocytin; keratan sulfate I; keratan sulfate II (core 2-linked); keratan sulfate II (core 4-linked); chondroitin sulfate A (GalNAc4S-GlcA) proteoglycan; chondroitin sulfate B - dermatan sulfate (IdoA2S-GalNAc4S) proteoglycan; chondroitin sulfate C (GalNAc6S-GlcA) proteoglycan; chondroitin sulfate D (GlcNAc6S-GlcA2S) proteoglycan; chondroitin sulfate E (GalNAc4,6diS-GlcA) proteoglycan; hyaluronate; PA6; n2m2nmasn; sialyl-Tn antigen; disialyl-T antigen; estradiol-17beta 3-glucuronide; sarcosine; acetoacetate; pyruvate; (R)-3-hydroxybutanoate; L-lactate; D-lactate; mannose; xylitol; fructose; galactose; nicotinate; riboflavin; pyridoxine; pantothenate; folate; retinol; iodide; nitrite; chloride; alpha-tocopherol; alpha-tocotrienol; gamma-tocopherol; ITP; dITP; ascorbate; thiamin; hydrogen-cyanide; homoserine; leukotriene F4; oxalate; lipoic acid; glucosamine; selenate; 2-acetyl-1-alkyl-sn-glycero-3-phosphocholine; citrulline; D-xylose; glycophosphatidylinositol-(GPI)-anchored-protein-precursor; 10-formyl-THF; 10-formyl-THF-glu(7); 13-cis-retinoyl-glucuronide; 24R,25-dihyoxyvitamin D2; 25-hydroxyvitamin D2; calcidiol; 2-hydroxybutyrate; 2-methylcitrate; 3,4-dihydroxyphenylethyleneglycol; L-dopa; cGMP; L-3-amino-isobutanoate; D-3-amino-isobutanoate; 4-hydroxy-debrisoquine; 4-hydroxyphenylacetate; isocaproic-aldehyde; 4-pyridoxate; 5-alpha-dihydrotestosterone; 5alpha-dihydrotestosterone-sulfate; 5-hydroxy-omeprazole; 5-methyl-THF; heptaglutamyl-folate(DHF); heptaglutamyl-folate(THF); L-arabitol; acetaldehyde; acetone; type III A glycolipid; type IIIAb; sialyl(1,3)-sialyl(2,6)-galactosylgloboside; sialyl(2,3)-sialyl(2,6)-galactosylgloboside.
Boundary reactions, extracellular, both ways: adenine; adenosine; ADP; ADP-ribose-2-phosphate; etiocholan-3alpha-ol-17-one 3-glucuronide; 1-alkyl-2-lysoglycerol-3-phosphocholine; AKG; beta-alanine; aldosterone; AMP; androsterone; androsterone-glucuronide; 20alpha-hydroxy-4-pregnen-3-one; aquacob(III)alamin; L-arabinose; bilirubin-bisglucuronoside; bilirubin; cAMP; beta-carotene; (-)-trans-carveol; cys-gly; cholate; glycocholate; taurocholate; glycochenodeoxycholate; taurochenodeoxycholate; cholesterol; citrate; CO; creatine; cytosine; L-carnitine; cortisol; corticosterone; cytidine; deoxycytidine; debrisoquin; dehydroascorbic acid; dehydroepiandrosterone sulfate; dihydrofolate; deoxyinosine; 2,6-dimethylheptanoyl-carnitine; dopamine-3-O-sulfate; deoxyuridine; estradiol-17beta; estrone 3-sulfate; formate; fucacgalfucgalacglcgalgluside heparan sulfate; fucfucfucgalacglc13galacglcgal14acglcgalgluside heparan sulfate; fucgalfucgalacglcgalgluside heparan sulfate; gal-glcnac-gal-globoside; galfuc12gal14acglcgalgluside heparan sulfate; galgalfucfucgalacglcgalacglcgal14acglcgalgluside heparan sulfate; galgalgalthcrm heparan sulfate; globoside; GD1beta; GDP; betaine; glycerate; GMP; GP1calpha; GQ1b; GQ1balpha; guanosine; GSSG; GSH; GTP; H2O2; hypoxanthine; IMP; inositol; inosine; cystine; leukotriene B4; leukotriene C4; LTD4; leukotriene E4; limonene; maltose; methanol; L-metanephrine; methylglyoxal; NAD+; NADP+; nicotinamide; NO; norepinephrine sulfate; 9-O-acetylated-GD3; 9-O-acetylated-GT3; omeprazole; phenylacetylglutamine; progesterone; prostaglandin D2; prostaglandin E1; prostaglandin E2; prostaglandin F2alpha; pyridoxamine; pyridoxal; ribitol; retinoate; retinoyl-glucuronide; ribose; (S)-3-sulfolactate; sphinganine-1-phosphate; sphingosine-1-phosphate; serotonin; succinate; sucrose; D-tagatose; taurine; thiocyanate; THF; thymine; thymidine; thyroxine; triiodothyronine; testosterone; thiosulfate; thromboxane A2; UDP; UMP; uracil; urea; uridine; UTP; vitamin D2; vitamin D3; 12-hydroxydodecanoic acid; 19-hydroxytestosterone; XTP; estriol; etiocholanolone; D-ornithine; D-arginine; ADP-glucose; ADP-mannose; creatinine; glucose-1,6-bisphosphate; L-iduronic acid; agmatine; D-glucitol; G00022; G00032; G00086; N-acetyl-D-mannosamine; orotate; pyridoxal-phosphate; xanthurenate; homovanillate; G00040.
Boundary reactions, extracellular, both ways: G00079; G00083; n5m2masn; coproporphyrin I; coproporphyrin III; gpi_sig; dgpi_prot heparan sulfate; dem2emgacpail_prot heparan sulfate; glcnac-alpha-1,4-core 2; 3-deoxy-D-glycero-D-galacto-2-nonulosonic acid; spermine; glycogen; adrenic acid; eicosanoate; arachidonate; ATP; DPA; DHA; 1,2-diacylglycerol-LD-TAG pool; dihomo-gamma-linolenate; omega-3-arachidonic acid; elaidate; (S)-Glycerate; palmitate; palmitolate; cerotic acid; histamine; margaric acid; lignocerate; gamma-linolenate; 2-lysolecithin pool; 1-acylglycerol-3P pool; nervonic acid; stearate; oleate; PC-LD pool; PE-LD pool; PG-CL pool; Phytanate; PS-LD pool; pentadecylic acid; retinyl-ester; stearidonic acid; TAG-VLDL pool; (9Z,12Z,15Z,18Z,21Z)-TPA; (9Z,12Z,15Z,18Z)-TTA; EPA; myristic acid; cis-vaccenic acid; 4-aminobutanal; CTP; dGMP; dGTP; glycerone; DHAP; FAD; formaldehyde; glucose-1-phosphate; 3-keto-beta-D-galactose; lactose-6-phosphate; 3-ketolactose; uroporphyrinogen I; coproporphyrinogen I; GM2; GM1; PRPP; UDP-glucose; CDP; antitrypsin; apoA1; chitobiose; Chenodeoxycholate; taurolithocholate; glycolithocholate; tauroursodeoxycholate; glycoursodeoxycholate; sulfochenodeoxycholate; lithocholate; ursodeoxycholate; sulfoglycolithocholate; sulfotaurolithocholate; reverse triiodthyronine; prostaglandin A1; prostaglandin A2; prostaglandin B2; prostaglandin E3; prostaglandin F1alpha; hypothiocyanite; Cyanosulfurous Acid Anion; Cyanate; 2,3-cyclic-UMP; 3-UMP; nitryl-chloride; gamma-CEHC-glucuronide; gamma-carboxyethyl-hydroxychroman; ceramide pool; alloxan; hepoxilin A3; 3-Hydroxy Butyryl Carnitine; 3-Hydroxydodecanoylcarnitine; 3-Hydroxydecanoylcarnitine; 3-Hydroxyhexadecenoylcarnitine; 3-Hydroxyhexadecanoylcarnitine; 3-Hydroxy-Isovaleryl Carnitine; 3-Hydroxyoctadecadienoylcarnitine; 3-Hydroxyoctadecanoyl Carnitine; 3-Hydroxy-Tetradecanoyl Carnitine; 3-Hydroxy Tetradecenoyl-7-Carnitine; 3-Hydroxy Trans7,10-Hexadecadienoyl Carnitine; 3-Hydroxy Trans5,8Tetradecadienoyl Carnitine; Decanoyl Carnitine; Dodecanedioyl Carnitine; Hexadecanedioic Acid Mono-L-Carnitine Ester; O-butanoylcarnitine; Tiglyl Carnitine; Glutaryl Carnitine; Hexanoyl Carnitine; L-octanoylcarnitine; cis-erucic acid; behenic acid; Docosanedioicacid; Isovaleryl Carnitine; trans-4-hydroxy-L-proline; carnosine; 3alpha,12alpha-dihydroxy-5beta-cholanate; Glycylsarcosine; Leucylleucine; taurodeoxycholate; FMN; ubiquinone; ubiquinol; 4-hydroxyphenylpyruvate; 3-methyl-2-oxobutyrate; 2-oxo-3-methylvalerate; 4-methyl-2-oxopentanoate; 5-methylthioadenosine; 5-oxoproline; SAH; anthranilate; 2-phospho-D-glycerate; 5-hydroxyindoleacetate; phosphocholine; L-cystathionine; dimethylglycine; ethanolamine-phosphate; sn-glycerol-3-PC; glyceraldehyde; guanidinoacetate; homocysteine; isocitrate.
Boundary reactions, extracellular, both ways: 4-hydroxy-2-quinolinecarboxylic acid; L-2-aminoadipate; kynurenine; PEP; quinolinate; xanthosine; 3-phospho-D-glycerate; 3-hydroxyanthranilate; UDP-glucuronate; 3-hydroxy-L-kynurenine; sn-glycerol-3-phosphate; argininosuccinate; O-acetylcarnitine; O-propanoylcarnitine; octadecenoylcarnitine(5); stearoylcarnitine; L-palmitoylcarnitine; 8,9-EET; 12(S)-HPETE; 15(S)-HPETE; 15-Keto-Prostaglandin F2A; 21-hydroxypregnenolone; 4-hydroxyphenyllactate; 3-hydroxyisobutyrate; hydracrylate; 3-(3-Hydroxy-Phenyl)Propionate Hydroxy Derivative Glucuronide; 3-Methylhistidine; 4-acetamidobutanoate; gamma-butyrobetaine; dihydrothymine; 5,6-Dihydrouracil; provitamin D3; Acetyl-Glycine; N-acetylornithine; Adipic Acid; SAM; (S)-2-aminobutanoate; 13(S)-HPODE; 5(S)-HETE; prostaglandin J2; lipoxin A4; anandamide; 5,6-EET; 11,12-EET; 14,15-EET; 9(10)-EpOME; 12(13)-EpOME; 6-oxo-prostaglandin F1alpha; beta-hydroxy-beta-methylbutyrate; 3-O-methyldopa; 6-trans-LTB4; 15(S)-HETrE; 15-deoxy-PGD2; androsterone sulfate; 15(S)-HEPE; leukotriene B5; 14,15-DiHETE; cortisone; Dodecanedioic Acid; methylmalonate; Hexadecanediocacid; homogentisate; Homocitrulline; hexanoyl-CoA; linoleic-carnitine; L-pipecolate; (R)-mevalonate; inositol-1-phosphate; L-hydroxylysine; Sebacicacid; Suberic Acid; N6,N6,N6-trimethyl-L-lysine; tetradecenoylcarnitine(5); thromboxane B2; urocanate; 1-Vaccenoyl-Cholesterol, Cholesterol-Ester (18:1, Delta 11); 1-Linoleoyl-Cholesterol, Cholesterol-Ester (18:2, Delta 9, 12); 1-Gamma-Linolenoyl-Cholesterol, Cholesterol-Ester (18:3, Delta 6, 9, 12); Cholesteryl Arachidonate, Cholesterol-Ester (20:4, Delta 5,8,11,14); 1-Timnodnoyl-Cholesterol, Cholesterol-Ester (20:5, Delta 5,8,11,14,17); Cholesteryl Docosahexanoate, Cholesterol-Ester (22:6, Delta 4,7,10,13,16,19); 3-(3-Hydroxy-Phenyl)Propionate; 3-methoxytyramine; 5-aminolevulinate; D-Arabitol; allantoin; cis-gondoic acid; lauric acid; glycolate; phenylacetate; 3-phosphoserine; hippurate; benzoate; normetanephrine; 16alpha-hydroxyestrone; retinal; maltotetraose; L-Prolinylglycine; dihydrobiopterin; tetrahydrobiopterin; Aspartyl-Methionyl-Aspartate; SM pool; L-Homocystine; core 4; F1alpha; de-Fuc form of PA6 (wo peptide linkage); N-acetylgalactosamine; N-acetylneuraminate; creatine-phosphate; azelaic acid; glycogenin G4G4; 3alpha,7alpha-dihydroxy-5beta-cholestanate; 3alpha,7alpha,12alpha-trihydroxy-5beta-cholestanate; 7alpha-hydroxycholest-4-en-3-one; 2-oxobutyrate; D-gluconic acid; fumarate; Glycylproline; malate; PPi; indoleacetate; NH4+; galactitol; glucuronate; putrescine; spermidine; xanthine; 4-hydroxybenzoate; 3,4-dihydroxyphenylacetate; phenylpyruvate; tyramine; 2-hydroxyphenylacetate; lanosterol; vanillylmandelate; glyoxalate; isovalerylglycine; Succinylacetone; 2-Hydroxy-Isovalerate; 2-Methyl-3-Hydroxy-Valerate; 3-Hydroxy-3-Methyl-Glutarate; 3-Hydroxy-Glutarate; 4-Hydroxy-Butyrate; N-acetyl-L-cysteine; 4-coumarate; 15(R)-HEPE; ecgonine-methyl ester; 12-hydroxy-arachidonate; 18-hydroxy-arachidonate; squalene; 5-guanidino-2-oxopentanoate.
Boundary reactions, extracellular, both ways: 4-androstene-3,17-dione; dehydroepiandrosterone; 5alpha-androstane-3,17-dione; 5alpha-androstane-3alpha,17beta-diol; estrone; 2-hydroxyestrone; 2-methoxyestradiol-17beta; 21-hydroxyallopregnanolone; 11-deoxycortisol; 11-deoxycorticosterone; pregnenolone; allopregnanolone; 17alpha-hydroxyprogesterone; 17alpha-hydroxypregnenolone; 5alpha-pregnane-3,20-dione; pregnenolone sulfate; 17alpha-hydroxypregnenolone sulfate; 24-hydroxycholesterol; 26-hydroxycholesterol; 25-hydroxycholesterol; desmosterol; cholesterol-sulfate; 3-iodo-L-tyrosine; 3,5-diiodo-L-tyrosine; 13-cis-retinoate; 9-cis-retinoate; 2,5-dihydroxybenzoate; 3,4-dihydroxymandelate; formyl-N-acetyl-5-methoxykynurenamine; peroxynitrite; (18R)-HEPE; 5(S)-HEPE; 5,15-DiHETE; 11-dehydro-thromboxane B2; 4-hydroxy-2-nonenal; homocysteine-thiolactone; gamma-glutamyl-cysteine; N8-acetylspermidine; 5-methoxytryptophol; melatonin; 6-hydroxymelatonin; picolinic acid; salsolinol; uroporphyrin I; N-methylhistamine; porphobilinogen; 1,3-diaminopropane; methylamine; propane-1,2-diol; L-xylulose; D-xylulose; malonic-dialdehyde; sphingosine; hexadecenoylcarnitine(9); imidazole-4-acetate; 5-hydroxytryptophol; 5,10-methylene-THF; protoporphyrin; aminoacetone; quinonoid dihydrobiopterin; sphinganine; selenomethionine; N1-acetylspermidine; calcitriol; pristanic acid; 12,13-hydroxyoctadec-9(z)-enoate; 9,10-hydroxyoctadec-12(Z)-enoate; fructose-1,6-bisphosphate; cocaine; 5-amino-2-oxopentanoic acid; apoC1; apoE; Dopamine 4-O-Sulphate; GD3; glucosylceramide pool; GM3; 3,4-Dihydroxyphenylethanol; PI pool; 12(S)-HHT; 5-S-glutathionyl-L-dopa; 5-S-Cysteinylglycine Dopa; GA1; NADH; Ursodeoxycholic acid 3-sulfate; 3'-S-hydroxy-pravastatin; 3'-S-hydroxy-pravastatin-tetranor; allopurinol; oxypurinol; 2-arachidonoylglycerol; TAG-chylomicron pool; (10Z)-heptadecenoic acid; (11Z,14Z)-eicosadienoic acid; (11Z,14Z,17Z)-eicosatrienoic acid; (13Z)-eicosenoic acid; (13Z)-octadecenoic acid; (13Z,16Z)-docosadienoic acid; 10,13,16,19-docosatetraenoic acid; 10,13,16-docosatriynoic acid; 12,15,18,21-tetracosatetraenoic acid; 13,16,19-docosatrienoic acid; 9-eicosenoic acid; cis-cetoleic acid; henicosanoic acid; mead acid; nonadecylic acid; physeteric acid; tricosanoic acid; tridecylic acid; ximenic acid; bile-PC pool; retinyl palmitate; biomass; chenodiol; LacCer pool; arachidonate derivatives; 1,2-diacylglycerol-LD-PC pool.

Subsystem: Exchange/demand reactions